ModelinRefCondition_2pglyc_c (bgoli/cbmpy-dev): Vitamins and Cofactor Biosynthesis
Organism: an organism or community that the file does not name
4 reactions.
The model file names no subsystems; reactions are grouped by the subsystem or pathway that their identifiers have in BiGG, VMH, KEGG or MetaCyc, so a group may be only a fragment of its pathway.

reaction | equation | compartment | EC | gene rule | PMID
cob(II)yrinic acid a,c-diamide reductase | NADH + 2 Cob(II)yrinate a,c diamide → H+ + NAD+ + 2 Cob(I)yrinate a,c diamide | cytosol | - | - | -
phosphopantothenate-cysteine ligase | CTP + L-Cysteine + D-4'-Phosphopantothenate → H+ + Phosphate + CDP + N-((R)-4-Phosphopantothenoyl)-L-cysteine | cytosol | 6.3.2.5 | - | -
adenosylcobinamide-phosphate synthase | ATP + Adenosyl cobyrinate hexaamide, Adenosylcobyric acid + D-1-Aminopropan-2-ol O-phosphate → ADP + H+ + Adenosyl cobinamide phosphate + Phosphate | cytosol | 6.3.1.10 | - | -
adenosylcobinamide-phosphate synthase | ATP + Adenosyl cobyrinate hexaamide, Adenosylcobyric acid + 1-Aminopropan-2-ol → ADP + H+ + Phosphate + Adenosyl cobinamide | cytosol | 6.3.1.10 | - | -